AGORA 1.03 Oxalobacter formigenes OXCC13: Vitamin B6 metabolism
Organism: Oxalobacter formigenes OXCC13
7 reactions and 5 genes.

- D-Erythrose 4-phosphate + H2O + NAD+ ⇌ 4-Phospho-D-erythronate + 2 H+ + NADH in the cytosol. Erythrose 4-phosphate dehydrogenase (EC 1.2.1.72), encoded by 556269.4.peg.1082.
- L-glutamate(1-) + 2-Oxo-3-hydroxy-4-phosphobutanoate ⇌ 2-Oxoglutarate + O-Phospho-4-hydroxy-L-threonine in the cytosol. O-Phospho-4-hydroxy-L-threonine:2-oxoglutarate aminotransferase (EC 2.6.1.52), encoded by 556269.4.peg.80.
- H2O + O-Phospho-4-hydroxy-L-threonine → 4-Hydroxy-L-threonine + phosphate in the cytosol. 4-Hydroxy-L-threonine synthase (EC 4.2.3, 4.2.3.1), encoded by 556269.4.peg.181.
- NAD+ + O-Phospho-4-hydroxy-L-threonine ⇌ 2-Amino-3-oxo-4-phosphonooxybutyrate + H+ + NADH in the cytosol. NAD-dependent threonine 4-phosphate dehydrogenase, encoded by 556269.4.peg.676.
- 2-Amino-3-oxo-4-phosphonooxybutyrate + H+ → 3-Amino-2-oxopropyl phosphate + CO2 in the cytosol. 4-hydroxythreonine-4-phosphate dehydrogenase, no gene assigned.
- 3-Amino-2-oxopropyl phosphate + 1-deoxy-D-xylulose 5-phosphate → 2 H2O + H+ + Pyridoxine 5-phosphate + phosphate in the cytosol. pyridoxine 5-phosphate synthase, encoded by 556269.4.peg.428.
- ATP + Pyridoxal → ADP + H+ + Pyridoxal 5-phosphate in the cytosol. Pyridoxal Kinase (EC 2.7.1.35), no gene assigned.

Genes: 556269.4.peg.181, 556269.4.peg.1082, 556269.4.peg.80, 556269.4.peg.428, 556269.4.peg.676